fatty acid synthesis in an organism or community that the file does not name
Subsystem of Model Exported from COBRA Toolbox (emilpaulitz/PCM), a genome-scale metabolic model of an organism or community that the file does not name. It holds 77 reactions and 20 genes.

1. A-CoA carboxylase, EC 6.4.1.2
   Adenosine 5-triphosphate + [FA0705] CoA 2:0 [Acetyl coenzyme A] + Bicarbonate -> Adenosine 5-diphosphate + Orthophosphate + H+, proton + [FA0705] CoA 3:1;O2 [Malonyl-Coenzyme A]  (chloroplast)
   Genes: ATTul_0_2G36910 and ATTul_0_5G23110 and ATTul_0_5G35490 and AtCg00500

2. enoyl-(acyl carrier protein) reductase, EC 1.3.1.9
   [FA0706] 4:1(2E)-acp [But-2-enoyl-(acyl-carrier-protein)] + NADH + H+, proton -> [FA0706] 4:0-acp [Butyryl-(acyl-carrier-protein)] + NAD+  (chloroplast)
   Genes: ATTul_0_2G13950

3. ketoacyl-(ACP) synthase I, EC 2.3.1.41
   [FA0706] 4:0-acp [Butyryl-(acyl-carrier-protein)] + H+, proton + Malonyl-acyl-carrier-protein -> holo-[acyl-carrier-protein] + CO2, carbon dioxide + [FA0706] 6:1;O-acp [3-Oxohexanoyl-(acyl-carrier-protein)]  (chloroplast)
   Genes: ATTul_0_5G45140

4. malonyl-CoA:[acyl-carrier-protein] S-malonyltransferase, EC 2.3.1.39, 2.3.1.85, 2.3.1.86, 2.3.1.-
   [FA0705] CoA 3:1;O2 [Malonyl-Coenzyme A] + holo-[acyl-carrier-protein] -> Malonyl-acyl-carrier-protein + CoA  (chloroplast)
   Genes: ATTul_0_2G29310

5. ketoacyl-(ACP) synthase III, EC 2.3.1.180
   [FA0705] CoA 2:0 [Acetyl coenzyme A] + H+, proton + Malonyl-acyl-carrier-protein -> [FA0706] 4:0-acp [Acetoacetyl-(acyl-carrier-protein)] + CO2, carbon dioxide + CoA  (chloroplast)
   Genes: ATTul_0_1G55700

6. 3-oxoacyl-(acyl-carrier-protein) reductase, EC 1.1.1.100
   [FA0706] 4:0-acp [Acetoacetyl-(acyl-carrier-protein)] + NADPH + H+, proton -> NADP+ + [FA0706] 4:0;3OH-acp [(3R)-3-Hydroxybutanoyl-(acyl-carrier-protein)]  (chloroplast)
   Genes: ATTul_0_1G32630

7. 3-hydroxyacyl-(acyl-carrier-protein) dehydratase, EC 4.2.1.59
   [FA0706] 4:0;3OH-acp [(3R)-3-Hydroxybutanoyl-(acyl-carrier-protein)] -> [FA0706] 4:1(2E)-acp [But-2-enoyl-(acyl-carrier-protein)] + H2O, water  (chloroplast)
   Genes: ATTul_0_2G22100

8. acyl-ACP Thioesterase, EC 3.1.2.14
   H2O, water + [FA0706] 16:0-acp [Hexadecanoyl-[acyl-carrier-protein]] -> H+, proton + holo-[acyl-carrier-protein] + [FA0101] FA 16:0  (chloroplast)
   Genes: ATTul_0_1G17350

9. enoyl-(acyl carrier protein) reductase, EC 1.3.1.9
   NADH + H+, proton + [FA0706] 6:1(2E)-acp [trans-Hex-2-enoyl-(acyl-carrier-protein)] -> [FA0706] 6:0-acp [Hexanoyl-(acyl-carrier-protein)] + NAD+  (chloroplast)
   Genes: ATTul_0_2G13950

10. ketoacyl-(ACP) synthase I, EC 2.3.1.41
   H+, proton + Malonyl-acyl-carrier-protein + [FA0706] 6:0-acp [Hexanoyl-(acyl-carrier-protein)] -> holo-[acyl-carrier-protein] + CO2, carbon dioxide + [FA0706] 8:1;O-acp [3-Oxooctanoyl-(acyl-carrier-protein)]  (chloroplast)
   Genes: ATTul_0_5G45140

11. dodecanoyl-[acyl-carrier-protein] hydrolase (reversible)
   H+, proton + holo-[acyl-carrier-protein] + Dodecanoic acid -> H2O, water + [FA0706] 12:0-acp [Lauroyl-(acyl-carrier-protein)]  (chloroplast)
   Genes: ATTul_0_3G34040

12. acyl-ACP Thioesterase, EC 3.1.2.14
   H2O, water + [FA0706] 16:0-acp [Hexadecanoyl-[acyl-carrier-protein]] -> H+, proton + holo-[acyl-carrier-protein] + [FA0101] FA 16:0  (chloroplast)
   Genes: ATTul_0_3G34040

13. enoyl-(acyl carrier protein) reductase, EC 1.3.1.9
   NADH + H+, proton + [FA0706] 8:1(2E)-acp [trans-Oct-2-enoyl-(acyl-carrier-protein)] -> [FA0706] 8:0-acp [Octanoyl-(acyl-carrier-protein)] + NAD+  (chloroplast)
   Genes: ATTul_0_2G13950

14. ketoacyl-(ACP) synthase I, EC 2.3.1.41
   H+, proton + Malonyl-acyl-carrier-protein + [FA0706] 8:0-acp [Octanoyl-(acyl-carrier-protein)] -> holo-[acyl-carrier-protein] + CO2, carbon dioxide + [FA0706] 10:1;O-acp [3-Oxodecanoyl-(acyl-carrier-protein)]  (chloroplast)
   Genes: ATTul_0_5G45140

15. Acyl-[acyl-carrier-protein]:malonyl-[acyl-carrier-protein] C-acyltransferase (decarboxylating) (reversible)
   [FA0706] 4:0-acp [Acetoacetyl-(acyl-carrier-protein)] + holo-[acyl-carrier-protein] + CO2, carbon dioxide -> H+, proton + Malonyl-acyl-carrier-protein + Acetyl-[acyl-carrier protein]  (chloroplast)
   Genes: ATTul_0_5G45140

16. enoyl-(acyl carrier protein) reductase, EC 1.3.1.9
   NADH + H+, proton + [FA0706] 10:1(2E)-acp [10:1(2E)-acp [trans-Dec-2-enoyl-(acyl-carrier-protein)]] -> [FA0706] 10:0-acp [Decanoyl-(acyl-carrier-protein)] + NAD+  (chloroplast)
   Genes: ATTul_0_2G13950

17. ketoacyl-(ACP) synthase I, EC 2.3.1.41
   H+, proton + Malonyl-acyl-carrier-protein + [FA0706] 10:0-acp [Decanoyl-(acyl-carrier-protein)] -> holo-[acyl-carrier-protein] + CO2, carbon dioxide + [FA0706] 12:1;O-acp [3-Oxododecanoyl-(acyl-carrier-protein)]  (chloroplast)
   Genes: ATTul_0_5G45140

18. 3-oxoacyl-(acyl-carrier-protein) reductase, EC 1.1.1.100
   NADPH + H+, proton + [FA0706] 12:1;O-acp [3-Oxododecanoyl-(acyl-carrier-protein)] -> NADP+ + [FA0706] 12:0;O-acp [(R)-3-Hydroxydodecanoyl-(acyl-carrier-protein)]  (chloroplast)
   Genes: ATTul_0_1G32630

19. 3-hydroxyacyl-(acyl-carrier-protein) dehydratase, EC 4.2.1.59
   [FA0706] 12:0;O-acp [(R)-3-Hydroxydodecanoyl-(acyl-carrier-protein)] -> H2O, water + [FA0706] 12:1(2E)-acp [trans-Dodec-2-enoyl-(acyl-carrier-protein)]  (chloroplast)
   Genes: ATTul_0_2G22100

20. acyl-ACP Thioesterase, EC 3.1.2.14
   H2O, water + [FA0706] 18:0-acp [Stearoyl-(acyl-carrier-protein)] -> H+, proton + holo-[acyl-carrier-protein] + [FA0101] FA 18:0  (chloroplast)
   Genes: ATTul_0_1G17350

21. enoyl-(acyl carrier protein) reductase, EC 1.3.1.9
   NADH + H+, proton + [FA0706] 12:1(2E)-acp [trans-Dodec-2-enoyl-(acyl-carrier-protein)] -> [FA0706] 12:0-acp [Lauroyl-(acyl-carrier-protein)] + NAD+  (chloroplast)
   Genes: ATTul_0_2G13950

22. ketoacyl-(ACP) synthase I, EC 2.3.1.41
   H+, proton + Malonyl-acyl-carrier-protein + [FA0706] 12:0-acp [Lauroyl-(acyl-carrier-protein)] -> holo-[acyl-carrier-protein] + CO2, carbon dioxide + [FA0706] 14:1;O-acp [3-Oxotetradecanoyl-(acyl-carrier-protein)]  (chloroplast)
   Genes: ATTul_0_5G45140

23. 3-oxoacyl-(acyl-carrier-protein) reductase, EC 1.1.1.100
   NADPH + H+, proton + [FA0706] 14:1;O-acp [3-Oxotetradecanoyl-(acyl-carrier-protein)] -> NADP+ + [FA0706] 14:0;O-acp [(3R)-3-Hydroxytetradecanoyl-(acyl-carrier-protein)]  (chloroplast)
   Genes: ATTul_0_1G32630

24. 3-hydroxyacyl-(acyl-carrier-protein) dehydratase, EC 4.2.1.59
   [FA0706] 14:0;O-acp [(3R)-3-Hydroxytetradecanoyl-(acyl-carrier-protein)] -> H2O, water + [FA0706] 14:1(2E)-acp [trans-Tetradec-2-enoyl-(acyl-carrier-protein)]  (chloroplast)
   Genes: ATTul_0_2G22100

25. acyl-ACP Thioesterase, EC 3.1.2.14
   H2O, water + [FA0706] 18:0-acp [Stearoyl-(acyl-carrier-protein)] -> H+, proton + holo-[acyl-carrier-protein] + [FA0101] FA 18:0  (chloroplast)
   Genes: ATTul_0_3G34040

26. enoyl-(acyl carrier protein) reductase, EC 1.3.1.9
   NADH + H+, proton + [FA0706] 14:1(2E)-acp [trans-Tetradec-2-enoyl-(acyl-carrier-protein)] -> [FA0706] 14:0-acp [Tetradecanoyl-(acyl-carrier-protein)] + NAD+  (chloroplast)
   Genes: ATTul_0_2G13950

27. ketoacyl-(ACP) synthase I, EC 2.3.1.41
   H+, proton + Malonyl-acyl-carrier-protein + [FA0706] 14:0-acp [Tetradecanoyl-(acyl-carrier-protein)] -> holo-[acyl-carrier-protein] + CO2, carbon dioxide + [FA0706] 16:1;O-acp [3-Oxohexadecanoyl-(acyl-carrier-protein)]  (chloroplast)
   Genes: ATTul_0_5G45140

28. 3-oxoacyl-(acyl-carrier-protein) reductase, EC 1.1.1.100
   NADPH + H+, proton + [FA0706] 16:1;O-acp [3-Oxohexadecanoyl-(acyl-carrier-protein)] -> NADP+ + [FA0706] 16:0;O-acp [(3R)-3-Hydroxypalmitoyl-(acyl-carrier-protein)]  (chloroplast)
   Genes: ATTul_0_1G32630

29. 3-hydroxyacyl-(acyl-carrier-protein) dehydratase, EC 4.2.1.59
   [FA0706] 16:0;O-acp [(3R)-3-Hydroxypalmitoyl-(acyl-carrier-protein)] -> H2O, water + [FA0706] 16:1(2E)-acp [trans-Hexadec-2-enoyl-(acyl-carrier-protein)]  (chloroplast)
   Genes: ATTul_0_2G22100

30. acyl-ACP Thioesterase, EC 3.1.2.14
   H2O, water + [FA0706] 18:1(9Z)-acp [Oleoyl-(acyl-carrier-protein)] -> H+, proton + holo-[acyl-carrier-protein] + [FA0101] FA 18:1(9Z)  (chloroplast)
   Genes: ATTul_0_1G17350

31. enoyl-(acyl carrier protein) reductase, EC 1.3.1.9
   NADH + H+, proton + [FA0706] 16:1(2E)-acp [trans-Hexadec-2-enoyl-(acyl-carrier-protein)] -> [FA0706] 16:0-acp [Hexadecanoyl-[acyl-carrier-protein]] + NAD+  (chloroplast)
   Genes: ATTul_0_2G13950

32. ketoacyl-(ACP) synthase II, EC 2.3.1.179
   H+, proton + Malonyl-acyl-carrier-protein + [FA0706] 16:0-acp [Hexadecanoyl-[acyl-carrier-protein]] -> holo-[acyl-carrier-protein] + CO2, carbon dioxide + [FA0706] 18:1;O-acp [3-Oxostearoyl-(acyl-carrier-protein)]  (chloroplast)

33. 3-oxoacyl-(acyl-carrier-protein) reductase, EC 1.1.1.100
   NADPH + H+, proton + [FA0706] 18:1;O-acp [3-Oxostearoyl-(acyl-carrier-protein)] -> NADP+ + [FA0706] 18:0;O-acp [(R)-3-Hydroxyoctadecanoyl-(acyl-carrier-protein)]  (chloroplast)
   Genes: ATTul_0_1G32630

34. 3-hydroxyacyl-(acyl-carrier-protein) dehydratase, EC 4.2.1.59
   [FA0706] 18:0;O-acp [(R)-3-Hydroxyoctadecanoyl-(acyl-carrier-protein)] -> H2O, water + [FA0706] 18:1(2E)-acp [trans-Octadec-2-enoyl-(acyl-carrier-protein)]  (chloroplast)
   Genes: ATTul_0_2G22100

35. acyl-ACP Thioesterase, EC 3.1.2.14
   H2O, water + [FA0706] 18:1(9Z)-acp [Oleoyl-(acyl-carrier-protein)] -> H+, proton + holo-[acyl-carrier-protein] + [FA0101] FA 18:1(9Z)  (chloroplast)
   Genes: ATTul_0_3G34040

36. enoyl-(acyl carrier protein) reductase, EC 1.3.1.9
   NADH + H+, proton + [FA0706] 18:1(2E)-acp [trans-Octadec-2-enoyl-(acyl-carrier-protein)] -> [FA0706] 18:0-acp [Stearoyl-(acyl-carrier-protein)] + NAD+  (chloroplast)
   Genes: ATTul_0_2G13950

37. stearoyl-(acyl-carrier-protein) 9-desaturase, EC 1.14.19.2
   O2, oxygen + 2 H+, proton + 2 Reduced ferredoxin + [FA0706] 18:0-acp [Stearoyl-(acyl-carrier-protein)] -> 2 H2O, water + 2 Oxidized ferredoxin + [FA0706] 18:1(9Z)-acp [Oleoyl-(acyl-carrier-protein)]  (chloroplast)
   Genes: ATTul_0_1G42510

38. dodecanoyl-[acyl-carrier-protein] hydrolase
   H2O, water + [FA0706] 12:0-acp [Lauroyl-(acyl-carrier-protein)] -> H+, proton + holo-[acyl-carrier-protein] + Dodecanoic acid  (chloroplast)
   Genes: ATTul_0_3G34040

39. 3-oxoacyl-(acyl-carrier-protein) reductase, EC 1.1.1.100
   NADPH + H+, proton + [FA0706] 6:1;O-acp [3-Oxohexanoyl-(acyl-carrier-protein)] -> NADP+ + [FA0706] 6:0;O-acp [(R)-3-Hydroxyhexanoyl-(acyl-carrier-protein)]  (chloroplast)
   Genes: ATTul_0_1G32630

40. 3-hydroxyacyl-(acyl-carrier-protein) dehydratase, EC 4.2.1.59
   [FA0706] 6:0;O-acp [(R)-3-Hydroxyhexanoyl-(acyl-carrier-protein)] -> H2O, water + [FA0706] 6:1(2E)-acp [trans-Hex-2-enoyl-(acyl-carrier-protein)]  (chloroplast)
   Genes: ATTul_0_2G22100

41. tetradecanoyl-[acyl-carrier protein] hydrolase
   H2O, water + [FA0706] 14:0-acp [Tetradecanoyl-(acyl-carrier-protein)] -> holo-[acyl-carrier-protein] + Tetradecanoic acid  (chloroplast)
   Genes: ATTul_0_3G34040
   Note: Imported from aragem model, gpr from Uniprot

42. hexadecanoyl-[acyl-carrier protein],reduced-ferredoxin:oxygen oxidoreductase (9,10 cis-dehydrogenating) (reversible)
   2 H2O, water + 2 Oxidized ferredoxin + Hexadecenoyl-[acyl-carrier protein] -> O2, oxygen + 2 H+, proton + 2 Reduced ferredoxin + [FA0706] 16:0-acp [Hexadecanoyl-[acyl-carrier-protein]]  (chloroplast)
   Genes: ATTul_0_1G42510

43. hexadecanoyl-[acyl-carrier protein],reduced-ferredoxin:oxygen oxidoreductase (9,10 cis-dehydrogenating)
   O2, oxygen + 2 H+, proton + 2 Reduced ferredoxin + [FA0706] 16:0-acp [Hexadecanoyl-[acyl-carrier-protein]] -> 2 H2O, water + 2 Oxidized ferredoxin + Hexadecenoyl-[acyl-carrier protein]  (chloroplast)
   Genes: ATTul_0_1G42510

44. hexadecanoyl-[acyl-carrier protein],reduced-ferredoxin:oxygen oxidoreductase (9,10 cis-dehydrogenating) (reversible)
   2 H2O, water + 2 Oxidized ferredoxin + Hexadecenoyl-[acyl-carrier protein] -> O2, oxygen + 2 H+, proton + 2 Reduced ferredoxin + [FA0706] 16:0-acp [Hexadecanoyl-[acyl-carrier-protein]]  (chloroplast)
   Genes: ATTul_0_2G42480

45. hexadecanoyl-[acyl-carrier protein],reduced-ferredoxin:oxygen oxidoreductase (9,10 cis-dehydrogenating)
   O2, oxygen + 2 H+, proton + 2 Reduced ferredoxin + [FA0706] 16:0-acp [Hexadecanoyl-[acyl-carrier-protein]] -> 2 H2O, water + 2 Oxidized ferredoxin + Hexadecenoyl-[acyl-carrier protein]  (chloroplast)
   Genes: ATTul_0_2G42480

46. hexadecanoyl-[acyl-carrier protein],reduced-ferredoxin:oxygen oxidoreductase (9,10 cis-dehydrogenating) (reversible)
   2 H2O, water + 2 Oxidized ferredoxin + Hexadecenoyl-[acyl-carrier protein] -> O2, oxygen + 2 H+, proton + 2 Reduced ferredoxin + [FA0706] 16:0-acp [Hexadecanoyl-[acyl-carrier-protein]]  (chloroplast)
   Genes: ATTul_0_3G11670

47. hexadecanoyl-[acyl-carrier protein],reduced-ferredoxin:oxygen oxidoreductase (9,10 cis-dehydrogenating)
   O2, oxygen + 2 H+, proton + 2 Reduced ferredoxin + [FA0706] 16:0-acp [Hexadecanoyl-[acyl-carrier-protein]] -> 2 H2O, water + 2 Oxidized ferredoxin + Hexadecenoyl-[acyl-carrier protein]  (chloroplast)
   Genes: ATTul_0_3G11670

48. hexadecanoyl-[acyl-carrier protein],reduced-ferredoxin:oxygen oxidoreductase (9,10 cis-dehydrogenating) (reversible)
   2 H2O, water + 2 Oxidized ferredoxin + Hexadecenoyl-[acyl-carrier protein] -> O2, oxygen + 2 H+, proton + 2 Reduced ferredoxin + [FA0706] 16:0-acp [Hexadecanoyl-[acyl-carrier-protein]]  (chloroplast)
   Genes: ATTul_0_3G11680

49. hexadecanoyl-[acyl-carrier protein],reduced-ferredoxin:oxygen oxidoreductase (9,10 cis-dehydrogenating)
   O2, oxygen + 2 H+, proton + 2 Reduced ferredoxin + [FA0706] 16:0-acp [Hexadecanoyl-[acyl-carrier-protein]] -> 2 H2O, water + 2 Oxidized ferredoxin + Hexadecenoyl-[acyl-carrier protein]  (chloroplast)
   Genes: ATTul_0_3G11680

50. hexadecanoyl-[acyl-carrier protein],reduced-ferredoxin:oxygen oxidoreductase (9,10 cis-dehydrogenating) (reversible)
   2 H2O, water + 2 Oxidized ferredoxin + Hexadecenoyl-[acyl-carrier protein] -> O2, oxygen + 2 H+, proton + 2 Reduced ferredoxin + [FA0706] 16:0-acp [Hexadecanoyl-[acyl-carrier-protein]]  (chloroplast)
   Genes: ATTul_0_5G23810

51. hexadecanoyl-[acyl-carrier protein],reduced-ferredoxin:oxygen oxidoreductase (9,10 cis-dehydrogenating)
   O2, oxygen + 2 H+, proton + 2 Reduced ferredoxin + [FA0706] 16:0-acp [Hexadecanoyl-[acyl-carrier-protein]] -> 2 H2O, water + 2 Oxidized ferredoxin + Hexadecenoyl-[acyl-carrier protein]  (chloroplast)
   Genes: ATTul_0_5G23810

52. hexadecanoyl-[acyl-carrier protein],reduced-ferredoxin:oxygen oxidoreductase (9,10 cis-dehydrogenating) (reversible)
   2 H2O, water + 2 Oxidized ferredoxin + Hexadecenoyl-[acyl-carrier protein] -> O2, oxygen + 2 H+, proton + 2 Reduced ferredoxin + [FA0706] 16:0-acp [Hexadecanoyl-[acyl-carrier-protein]]  (chloroplast)
   Genes: ATTul_0_5G23820

53. hexadecanoyl-[acyl-carrier protein],reduced-ferredoxin:oxygen oxidoreductase (9,10 cis-dehydrogenating)
   O2, oxygen + 2 H+, proton + 2 Reduced ferredoxin + [FA0706] 16:0-acp [Hexadecanoyl-[acyl-carrier-protein]] -> 2 H2O, water + 2 Oxidized ferredoxin + Hexadecenoyl-[acyl-carrier protein]  (chloroplast)
   Genes: ATTul_0_5G23820

54. hexadecenoyl-[acyl-carrier protein] hydrolase
   H2O, water + Hexadecenoyl-[acyl-carrier protein] -> holo-[acyl-carrier-protein] + (9Z)-Hexadecenoic acid  (chloroplast)
   Genes: ATTul_0_3G34040
   Note: Imported from aragem model, gpr from Uniprot

55. stearoyl-(acyl-carrier-protein) 9-desaturase, EC 1.14.19.2
   O2, oxygen + 2 H+, proton + 2 Reduced ferredoxin + [FA0706] 18:0-acp [Stearoyl-(acyl-carrier-protein)] -> 2 H2O, water + 2 Oxidized ferredoxin + [FA0706] 18:1(9Z)-acp [Oleoyl-(acyl-carrier-protein)]  (chloroplast)
   Genes: ATTul_0_2G42480

56. stearoyl-(acyl-carrier-protein) 9-desaturase, EC 1.14.19.2
   O2, oxygen + 2 H+, proton + 2 Reduced ferredoxin + [FA0706] 18:0-acp [Stearoyl-(acyl-carrier-protein)] -> 2 H2O, water + 2 Oxidized ferredoxin + [FA0706] 18:1(9Z)-acp [Oleoyl-(acyl-carrier-protein)]  (chloroplast)
   Genes: ATTul_0_3G11670

57. stearoyl-(acyl-carrier-protein) 9-desaturase, EC 1.14.19.2
   O2, oxygen + 2 H+, proton + 2 Reduced ferredoxin + [FA0706] 18:0-acp [Stearoyl-(acyl-carrier-protein)] -> 2 H2O, water + 2 Oxidized ferredoxin + [FA0706] 18:1(9Z)-acp [Oleoyl-(acyl-carrier-protein)]  (chloroplast)
   Genes: ATTul_0_3G11680

58. stearoyl-(acyl-carrier-protein) 9-desaturase, EC 1.14.19.2
   O2, oxygen + 2 H+, proton + 2 Reduced ferredoxin + [FA0706] 18:0-acp [Stearoyl-(acyl-carrier-protein)] -> 2 H2O, water + 2 Oxidized ferredoxin + [FA0706] 18:1(9Z)-acp [Oleoyl-(acyl-carrier-protein)]  (chloroplast)
   Genes: ATTul_0_5G23810

59. stearoyl-(acyl-carrier-protein) 9-desaturase, EC 1.14.19.2
   O2, oxygen + 2 H+, proton + 2 Reduced ferredoxin + [FA0706] 18:0-acp [Stearoyl-(acyl-carrier-protein)] -> 2 H2O, water + 2 Oxidized ferredoxin + [FA0706] 18:1(9Z)-acp [Oleoyl-(acyl-carrier-protein)]  (chloroplast)
   Genes: ATTul_0_5G23820

60. 3-oxoacyl-(acyl-carrier-protein) reductase, EC 1.1.1.100
   NADPH + H+, proton + [FA0706] 8:1;O-acp [3-Oxooctanoyl-(acyl-carrier-protein)] -> NADP+ + [FA0706] 8:1;O-acp [(3R)-3-Hydroxyoctanoyl-(acyl-carrier-protein)]  (chloroplast)
   Genes: ATTul_0_1G32630

61. 3-hydroxyacyl-(acyl-carrier-protein) dehydratase, EC 4.2.1.59
   [FA0706] 8:1;O-acp [(3R)-3-Hydroxyoctanoyl-(acyl-carrier-protein)] -> H2O, water + [FA0706] 8:1(2E)-acp [trans-Oct-2-enoyl-(acyl-carrier-protein)]  (chloroplast)
   Genes: ATTul_0_2G22100

62. 3-hydroxyacyl-(acyl-carrier-protein) dehydratase, EC 4.2.1.59
   [FA0706] 8:1;O-acp [(3R)-3-Hydroxyoctanoyl-(acyl-carrier-protein)] -> H2O, water + [FA0706] 8:1(2E)-acp [trans-Oct-2-enoyl-(acyl-carrier-protein)]  (chloroplast)
   Genes: ATTul_0_5G18370

63. 3-oxoacyl-(acyl-carrier-protein) reductase, EC 1.1.1.100
   NADPH + H+, proton + [FA0706] 10:1;O-acp [3-Oxodecanoyl-(acyl-carrier-protein)] -> NADP+ + [FA0706] 10:0;O-acp [(R)-3-Hydroxydecanoyl-(acyl-carrier-protein)]  (chloroplast)
   Genes: ATTul_0_1G32630

64. 3-hydroxyacyl-(acyl-carrier-protein) dehydratase, EC 4.2.1.59
   [FA0706] 10:0;O-acp [(R)-3-Hydroxydecanoyl-(acyl-carrier-protein)] -> H2O, water + [FA0706] 10:1(2E)-acp [10:1(2E)-acp [trans-Dec-2-enoyl-(acyl-carrier-protein)]]  (chloroplast)
   Genes: ATTul_0_2G22100

65. 3-hydroxyacyl-(acyl-carrier-protein) dehydratase, EC 4.2.1.59
   [FA0706] 10:0;O-acp [(R)-3-Hydroxydecanoyl-(acyl-carrier-protein)] -> H2O, water + [FA0706] 10:1(2E)-acp [10:1(2E)-acp [trans-Dec-2-enoyl-(acyl-carrier-protein)]]  (chloroplast)
   Genes: ATTul_0_5G18370

66. acyl-[acyl-carrier-protein]:NAD+ oxidoreductase (reversible)
   NADH + H+, proton + trans-2,3-Dehydroacyl-[acyl-carrier protein] -> Acyl-[acyl-carrier protein] + NAD+  (chloroplast)
   Genes: ATTul_0_2G13950

67. acyl-[acyl-carrier-protein]:NAD+ oxidoreductase
   Acyl-[acyl-carrier protein] + NAD+ -> NADH + H+, proton + trans-2,3-Dehydroacyl-[acyl-carrier protein]  (chloroplast)
   Genes: ATTul_0_2G13950

68. Acyl-[acyl-carrier-protein]:malonyl-[acyl-carrier-protein] C-acyltransferase (decarboxylating)
   H+, proton + Malonyl-acyl-carrier-protein + Acetyl-[acyl-carrier protein] -> [FA0706] 4:0-acp [Acetoacetyl-(acyl-carrier-protein)] + holo-[acyl-carrier-protein] + CO2, carbon dioxide  (chloroplast)
   Genes: ATTul_0_5G45140

69. 3-hydroxyacyl-(acyl-carrier-protein) dehydratase, EC 4.2.1.59
   [FA0706] 6:0;O-acp [(R)-3-Hydroxyhexanoyl-(acyl-carrier-protein)] -> H2O, water + [FA0706] 6:1(2E)-acp [trans-Hex-2-enoyl-(acyl-carrier-protein)]  (chloroplast)
   Genes: ATTul_0_5G18370

70. 3-hydroxyacyl-(acyl-carrier-protein) dehydratase, EC 4.2.1.59
   [FA0706] 18:0;O-acp [(R)-3-Hydroxyoctadecanoyl-(acyl-carrier-protein)] -> H2O, water + [FA0706] 18:1(2E)-acp [trans-Octadec-2-enoyl-(acyl-carrier-protein)]  (chloroplast)
   Genes: ATTul_0_5G18370

71. 3-hydroxyacyl-(acyl-carrier-protein) dehydratase, EC 4.2.1.59
   [FA0706] 16:0;O-acp [(3R)-3-Hydroxypalmitoyl-(acyl-carrier-protein)] -> H2O, water + [FA0706] 16:1(2E)-acp [trans-Hexadec-2-enoyl-(acyl-carrier-protein)]  (chloroplast)
   Genes: ATTul_0_5G18370

72. 3-hydroxyacyl-(acyl-carrier-protein) dehydratase, EC 4.2.1.59
   [FA0706] 14:0;O-acp [(3R)-3-Hydroxytetradecanoyl-(acyl-carrier-protein)] -> H2O, water + [FA0706] 14:1(2E)-acp [trans-Tetradec-2-enoyl-(acyl-carrier-protein)]  (chloroplast)
   Genes: ATTul_0_5G18370

73. 3-hydroxyacyl-(acyl-carrier-protein) dehydratase, EC 4.2.1.59
   [FA0706] 12:0;O-acp [(R)-3-Hydroxydodecanoyl-(acyl-carrier-protein)] -> H2O, water + [FA0706] 12:1(2E)-acp [trans-Dodec-2-enoyl-(acyl-carrier-protein)]  (chloroplast)
   Genes: ATTul_0_5G18370

74. malonyl-CoA:[acyl-carrier-protein] S-malonyltransferase (reversible), EC 2.3.1.39, 2.3.1.85, 2.3.1.86, 2.3.1.-
   Malonyl-acyl-carrier-protein + CoA -> [FA0705] CoA 3:1;O2 [Malonyl-Coenzyme A] + holo-[acyl-carrier-protein]  (chloroplast)
   Genes: ATTul_0_2G29310

75. 3-hydroxyacyl-(acyl-carrier-protein) dehydratase, EC 4.2.1.59
   [FA0706] 4:0;3OH-acp [(3R)-3-Hydroxybutanoyl-(acyl-carrier-protein)] -> [FA0706] 4:1(2E)-acp [But-2-enoyl-(acyl-carrier-protein)] + H2O, water  (chloroplast)
   Genes: ATTul_0_5G18370

76. A-CoA carboxylase, EC 6.4.1.2
   Adenosine 5-triphosphate + [FA0705] CoA 2:0 [Acetyl coenzyme A] + Bicarbonate -> Adenosine 5-diphosphate + Orthophosphate + H+, proton + [FA0705] CoA 3:1;O2 [Malonyl-Coenzyme A]  (chloroplast)
   Genes: ATTul_0_2G36910 and ATTul_0_5G23960 and ATTul_0_5G35490 and AtCg00500

77. (3R)-3-hydroxyacyl-[acyl-carrier-protein]:NADP+ oxidoreductase
   NADP+ + (3R)-3-Hydroxyacyl-[acyl-carrier protein] -> NADPH + H+, proton + 3-Oxoacyl-[acyl-carrier protein]  (chloroplast)
   Genes: ATTul_0_1G32630
   Note: Imported from aragem model, gpr from Uniprot

Genes: ATTul_0_2G36910, ATTul_0_5G23110, ATTul_0_5G35490, AtCg00500, ATTul_0_5G23960, ATTul_0_2G13950, ATTul_0_1G17350, ATTul_0_3G34040, ATTul_0_2G22100, ATTul_0_5G18370, ATTul_0_1G32630, ATTul_0_1G55700, ATTul_0_5G45140, ATTul_0_2G29310, ATTul_0_1G42510, ATTul_0_2G42480, ATTul_0_3G11670, ATTul_0_3G11680, ATTul_0_5G23810, ATTul_0_5G23820